Reactions with no subsystem in Staphylococcus aureus subsp aureus 21196
Subsystem of AGORA2 Staphylococcus aureus subsp aureus 21196, a genome-scale metabolic model of Staphylococcus aureus subsp aureus 21196, version 2.01. It holds 15 reactions and 21 genes.

reaction | equation | compartment | EC | gene rule | PMID
ATP synthase (four protons for one ATP) | ADP [cytosol] + 4 proton [extracellular space] + hydrogenphosphate [cytosol] => ATP [cytosol] + Water [cytosol] + 3 proton [cytosol] | several | 3.6.3.14 | unknown gene and SA21196_RS08300 and SA21196_RS08295 and SA21196_RS08310 and unknown gene and SA21196_RS08315 and unknown genes and SA21196_RS08305 | -
cytochrome oxidase bd (ubiquinol-8: 2 protons) | 2 proton [cytosol] + 0.5 O2 [cytosol] + Ubiquinol-8 [cytosol] => Water [cytosol] + 2 proton [extracellular space] + Ubiquinone-8 [cytosol] | several | 1.10.3.14 | 904729.3.1259_19.peg or 904729.3.1260_17.peg | -
hydrogenase (ubiquinone-8: 2 protons) | Hydrogen [cytosol] + 2 proton [cytosol] + Ubiquinone-8 [cytosol] => 2 proton [extracellular space] + Ubiquinol-8 [cytosol] | several | 1.12.99.6 | unknown genes and SA21196_RS10670 and unknown genes | -
NADH dehydrogenase (ubiquinone-8 ) | proton + Nicotinamide adenine dinucleotide - reduced + Ubiquinone-8 => Nicotinamide adenine dinucleotide + Ubiquinol-8 | cytosol | 1.6.5.3 | (SA21196_RS14820 or SA21196_RS14835) or SA21196_RS12160 | -
Nitrate reductase (Ubiquinol-8) | 2 proton [cytosol] + Nitrate [cytosol] + Ubiquinol-8 [cytosol] => Water [cytosol] + 2 proton [extracellular space] + Nitrite [cytosol] + Ubiquinone-8 [cytosol] | several | 1.7.99.4 | 904729.3.1303_1.peg or 904729.3.1304_2.peg or 904729.3.1305_4.peg or 904729.3.1306_3.peg | -
nitrite Reductase (NADH) | 5 proton + 3 Nicotinamide adenine dinucleotide - reduced + Nitrite => 2 Water + 3 Nicotinamide adenine dinucleotide + Ammonium | cytosol | 1.7.1.15 | 904729.3.1300_49.peg or 904729.3.1301_52.peg | -
Nitrite reductase (NADP) | 5 proton + 3 Nicotinamide adenine dinucleotide phosphate - reduced + Nitrite => 2 Water + 3 Nicotinamide adenine dinucleotide phosphate + Ammonium | cytosol | 1.7.1.4 | 904729.3.1300_49.peg or 904729.3.1301_52.peg | -
Cytochrome oxidase, proton pump (Menaquinol) | 4 proton [cytosol] + Menaquinol 8 [cytosol] + 0.5 O2 [cytosol] => Water [cytosol] + 4 proton [extracellular space] + Menaquinone 8 [cytosol] | several | 1.10.3.12 | 904729.3.1163_12.peg or 904729.3.1164_11.peg or 904729.3.1165_9.peg or 904729.3.1166_10.peg | -
NADH dehydrogenase (menaquinone-8 & 0 protons) | proton + Menaquinone 8 + Nicotinamide adenine dinucleotide - reduced => Menaquinol 8 + Nicotinamide adenine dinucleotide | cytosol | 1.6.5.3 | (SA21196_RS14835 or SA21196_RS14820) or SA21196_RS12160 | -
cytochrome oxidase bd (menaquinol-8: 2 protons) | 2 proton [cytosol] + Menaquinol 8 [cytosol] + 0.5 O2 [cytosol] => Water [cytosol] + 2 proton [extracellular space] + Menaquinone 8 [cytosol] | several | 1.10.3.12 | 904729.3.1259_19.peg or 904729.3.1260_17.peg | -
bio1 | 0.0079397 10-Formyltetrahydrofolate + 0.0079397 2-Demethylmenaquinone 8 + 0.0079397 5-Methyltetrahydrofolate + 0.0079397 acyl carrier protein + 0.0018061 Peptidoglycan polymer (n subunits) + 0.0079397 Adenosylcobalamin + 0.0018061 Anteisoheptadecanoyllipoteichoic acid (n=24), linked, unsubstituted + 0.0018061 Anteisoheptadecanoyllipoteichoic acid (n=24), linked, N-acetyl-D-glucosamine + 0.0018061 Anteisoheptadecanoyllipoteichoic acid (n=24), linked, D-alanine substituted + 0.0018061 Anteisoheptadecanoyllipoteichoic acid (n=24), linked, glucose substituted + 0.26756 L-alanine + 0.0079397 S-Adenosyl-L-methionine + 0.1934 L-arginine + 0.14833 L-asparagine + 0.14833 L-aspartate + 41.2914 ATP + 0.0079397 calcium(2+) + 0.0079397 Chloride + 0.0085871 cardiolipin (tetraoctadecanoyl, n-C18:0) + 0.0085871 cardiolipin (14-methyl-hexadecanoyl, anteiso-C17) + 0.0085871 cardiolipin (15-methyl-hexadecanoyl, iso-C17) + 0.0079397 Coenzyme A + 0.0079397 Co2+ + 0.026124 CTP + 0.0079397 Cu2+ + 0.056954 L-cysteine + 0.018089 dATP + 0.0087892 dCTP + 0.0087892 dGTP + DNA replication + 0.018089 dTTP + 0.0079397 Flavin adenine dinucleotide oxidized + 0.0079397 Fe2+ + 0.0079397 Fe3+ + 0.261 L-glutamine + 0.261 L-glutamate + 0.40933 Glycine + 0.0018061 glycerol teichoic acid (n=45), linked, unsubstituted + 0.0018061 glycerol teichoic acid (n=45), linked, D-ala substituted + 0.0018061 glycerol teichoic acid (n=45), linked, glucose substituted + 0.0079397 Reduced glutathione + 0.042403 GTP + 41.257 proton + 0.081948 L-histidine + 0.0018061 Isoheptadecanoyllipoteichoic acid (n=24), linked, unsubstituted + 0.0018061 Isoheptadecanoyllipoteichoic acid (n=24), linked, N-acetyl-D-glucosamine + 0.0018061 Isoheptadecanoyllipoteichoic acid (n=24), linked, D-alanine substituted + 0.0018061 Isoheptadecanoyllipoteichoic acid (n=24), linked, glucose substituted + 0.27043 L-isoleucine + 0.0079397 potassium + 0.34746 L-leucine + 0.3237 L-lysine + 0.1135 L-methionine + 0.0079397 magnesium + 0.0079397 Mn2+ + 0.0079397 Menaquinone 8 + 0.0079397 Nicotinamide adenine dinucleotide + 0.0079397 Nicotinamide adenine dinucleotide phosphate + 0.0085871 phosphatidylethanolamine (dioctadecanoyl, n-C18:0) + 0.0085871 Phosphatidylethanolamine (14-methyl-hexadecanoyl, anteiso-C17) + 0.0085871 Phosphatidylethanolamine (15-methyl-hexadecanoyl, iso-C17) + 0.0085871 Phosphatidylglycerol (dioctadecanoyl, n-C18:0) + 0.0085871 Phosphatidylglycerol (14-methyl-hexadecanoyl, anteiso-C17) + 0.0085871 Phosphatidylglycerol (15-methyl-hexadecanoyl, iso-C17) + 0.17619 L-phenylalanine + 0.0079397 Protoheme + 0.16103 L-proline + Protein biosynthesis + 0.0079397 Putrescine + 0.0079397 Pyridoxal 5-phosphate + 0.0079397 Ubiquinone-8 + 0.0079397 Riboflavin + RNA transcription + 0.21675 L-serine + 0.0079397 Siroheme + 0.0079397 sulfate + 0.0079397 Spermidine + 0.0018061 Stearoyllipoteichoic acid (n=24), linked, unsubstituted + 0.0018061 Stearoyllipoteichoic acid (n=24), linked, N-acetyl-D-glucosamine + 0.0018061 Stearoyllipoteichoic acid (n=24), linked, D-alanine substituted + 0.0018061 Stearoyllipoteichoic acid (n=24), linked, glucose substituted + 0.0018061 minor teichoic acid (acetylgalactosamine glucose phosphate, n=30) + 0.001806 teichuronic acid (GlcA + GalNac, 45 repeating unit) + 0.0079397 5,6,7,8-Tetrahydrofolate + 0.0079397 Thiamine diphosphate + 0.18684 L-threonine + 0.054496 L-tryptophan + 0.11104 L-tyrosine + 0.0018061 Undecaprenyl diphosphate + 0.001806 UDP-D-glucuronate + 0.028225 UTP + 0.30772 L-valine + 0.0079397 Zinc => 0.0072242 Peptidoglycan polymer (n-1 subunits) + 41.257 ADP + 0.0079397 apoprotein + Produced biomass + 0.0079397 Cobinamide + 0.0079397 5,6-Dimethylbenzimidazole + 45.354 Water + 41.2491 hydrogenphosphate + 0.1849 Diphosphate | cytosol | - | - | -
Nitrate reductase (Menaquinol-8) | 2 proton [cytosol] + Menaquinol 8 [cytosol] + Nitrate [cytosol] => Water [cytosol] + 2 proton [extracellular space] + Menaquinone 8 [cytosol] + Nitrite [cytosol] | several | 1.7.99.4 | 904729.3.1303_1.peg or 904729.3.1304_2.peg or 904729.3.1305_4.peg or 904729.3.1306_3.peg | -
Trimethylamine N-oxide reductase (menaquinol 8) | proton + Menaquinol 8 + Trimethylamine N-oxide => Water + Menaquinone 8 + trimethylamine | cytosol | 1.6.6.9 | - | -
NADH dehydrogenase (demethylmenaquinone-8 & 0 protons) | 2-Demethylmenaquinone 8 + proton + Nicotinamide adenine dinucleotide - reduced => 2-Demethylmenaquinol 8 + Nicotinamide adenine dinucleotide | cytosol | 1.6.5.3 | (SA21196_RS14820 or SA21196_RS14835) or SA21196_RS12160 | -
Trimethylamine N-oxide reductase (demethylmenaquinol 8) | 2-Demethylmenaquinol 8 + proton + Trimethylamine N-oxide => 2-Demethylmenaquinone 8 + Water + trimethylamine | cytosol | 1.6.6.9 | - | -

Genes: SA21196_RS08300, SA21196_RS08295, SA21196_RS08310, SA21196_RS08315, SA21196_RS08305, 904729.3.1163_12.peg, 904729.3.1164_11.peg, 904729.3.1165_9.peg, 904729.3.1166_10.peg, 904729.3.1259_19.peg, 904729.3.1260_17.peg, SA21196_RS10670, SA21196_RS14835, SA21196_RS14820, SA21196_RS12160, 904729.3.1303_1.peg, 904729.3.1304_2.peg, 904729.3.1305_4.peg, 904729.3.1306_3.peg, 904729.3.1300_49.peg, 904729.3.1301_52.peg